One subsystem of CA2 (SystemsBioinformatics/pub-data), a genome-scale metabolic model of an organism or community that the file does not name: 58 reactions and 34 genes.
The model file names no subsystems; reactions are grouped by the subsystem or pathway that their identifiers have in BiGG, VMH, KEGG or MetaCyc, so a group may be only a fragment of its pathway.

- Undecaprenyl-diphospho N-acetylglucosamine-N-acetylmannosaminuronate-N-acetamido-4,6-dideoxy-D-galactose [cytosol] => Undecaprenyl-diphospho N-acetylglucosamine-N-acetylmannosaminuronate-N-acetamido-4,6-dideoxy-D-galactose [periplasm]. Enterobacterial common antigen transferase (flippase, cytoplasm to periplasm), no gene assigned. MetaNetX (MNX) Equation: MNXR68790
BioCyc: META:TRANS-RXN0-279
- 2 Undecaprenyl-diphospho N-acetylglucosamine-N-acetylmannosaminuronate-N-acetamido-4,6-dideoxy-D-galactose => H+ + Undecaprenyl diphosphate + (enterobacterial common antigen)x2 undecaprenyl-diphosphate in the periplasm. Enterobacterial common antigen polymerase (periplasm), no gene assigned. MetaNetX (MNX) Equation: MNXR68786
- (enterobacterial common antigen)x2 undecaprenyl-diphosphate + Undecaprenyl-diphospho N-acetylglucosamine-N-acetylmannosaminuronate-N-acetamido-4,6-dideoxy-D-galactose => H+ + Undecaprenyl diphosphate + (enterobacterial common antigen)x3 undecaprenyl-diphosphate in the periplasm. Enterobacterial common antigen polymerase (periplasm), no gene assigned. MetaNetX (MNX) Equation: MNXR68787
- Undecaprenyl-diphospho N-acetylglucosamine-N-acetylmannosaminuronate-N-acetamido-4,6-dideoxy-D-galactose + (enterobacterial common antigen)x3 undecaprenyl-diphosphate => H+ + Undecaprenyl diphosphate + (enterobacterial common antigen)x4 undecaprenyl-diphosphate in the periplasm. Enterobacterial common antigen polymerase (periplasm), no gene assigned. MetaNetX (MNX) Equation: MNXR68788
- Core oligosaccharide lipid A + (enterobacterial common antigen)x4 undecaprenyl-diphosphate => H+ + Undecaprenyl diphosphate + (enterobacterial common antigen)x4 core oligosaccharide lipid A in the periplasm. Enterobacterial common antigen (x4) O-antigen ligase (periplasm), no gene assigned. MetaNetX (MNX) Equation: MNXR68785
- ATP [cytosol] + H2O [cytosol] + (enterobacterial common antigen)x4 core oligosaccharide lipid A [periplasm] => ADP [cytosol] + Phosphate [cytosol] + H+ [cytosol] + (enterobacterial common antigen)x4 core oligosaccharide lipid A [extracellular space]. Enterobacterial common antigen (x4) core oligosaccharide lipid A transport via ABC system (periplasm to extracellular), encoded by (BP0325 and BP0697) or (BP0325 and BP0697 and BP2420). MetaNetX (MNX) Equation: MNXR82420
- ATP [cytosol] + H2O [cytosol] + KDO(2)-lipid IV(A) [periplasm] => ADP [cytosol] + Phosphate [cytosol] + H+ [cytosol] + KDO(2)-lipid IV(A) [extracellular space]. KDO(2)-lipid IV A transport via ABC system (periplasm to extracellular), encoded by BP0697 or (BP0325 and BP0697) or (BP0325 and BP0697 and BP2420). RHEA: 35247;35248;35249;35250
MetaNetX (MNX) Equation: MNXR3143
- H2O + D-Arabinose 5-phosphate + Phosphoenolpyruvate => Phosphate + 3-Deoxy-D-manno-octulosonate 8-phosphate in the cytosol. 3-deoxy -D-manno-octulosonic -acid 8-phosphate synthase (EC 2.5.1.55), encoded by BP2388. BioCyc: META:KDO-8PSYNTH-RXN
KEGG Reaction: R03254
UniPathway Reaction: UCR03254;UER00474
MetaNetX (MNX) Equation: MNXR3176
- H2O + 3-Deoxy-D-manno-octulosonate 8-phosphate => Phosphate + 3-Deoxy-D-manno-2-octulosonate in the cytosol. 3-deoxy-manno-octulosonate-8-phosphatase (EC 3.1.3.45), encoded by BP0700. BioCyc: META:KDO-8PPHOSPHAT-RXN
KEGG Reaction: R03350
UniPathway Reaction: UCR03350;UER00475
MetaNetX (MNX) Equation: MNXR3175
- CTP + 3-Deoxy-D-manno-2-octulosonate => Diphosphate + CMP-3-deoxy-D-manno-octulosonate in the cytosol. 3-deoxy-manno-octulosonate cytidylyltransferase (EC 2.7.7.38), encoded by BP2768. BioCyc: META:CPM-KDOSYNTH-RXN
KEGG Reaction: R03351
UniPathway Reaction: UCR03351;UER00476
MetaNetX (MNX) Equation: MNXR69298
- CMP-3-deoxy-D-manno-octulosonate + 2,3,2'3'-Tetrakis(beta-hydroxymyristoyl)-D-glucosaminyl-1,6-beta-D-glucosamine 1,4'-bisphosphate => H+ + CMP + KDO-lipid IV(A) in the cytosol. 3-deoxy-D-manno-octulosonic acid transferase (EC 2.4.99.12), encoded by BP0095. BioCyc: META:KDOTRANS-RXN
MetaNetX (MNX) Equation: MNXR3619
KEGG Reaction: R04658
RHEA: 28066;28067;28068;28069
UniPathway Reaction: UCR04658;UER00483
- CMP-3-deoxy-D-manno-octulosonate + KDO-lipid IV(A) => H+ + CMP + KDO(2)-lipid IV(A) in the cytosol. 3-deoxy-D-manno-octulosonic acid transferase (EC 2.4.99.13), encoded by BP0095. BioCyc: META:KDOTRANS2-RXN
MetaNetX (MNX) Equation: MNXR3620
KEGG Reaction: R05074;R06285
RHEA: 28062;28063;28064;28065
UniPathway Reaction: UCR05074;UER00484
- Dodecanoyl-ACP (n-C12:0ACP) + KDO(2)-lipid IV(A) => Acyl carrier protein + KDO(2)-lipid IV(A) with laurate in the cytosol. Endotoxin Synthesis (lauroyl transferase) (EC 2.3.1.241), encoded by BP3072 or BP3073. BioCyc: META:LAUROYLACYLTRAN-RXN
KEGG Reaction: R05146
UniPathway Reaction: UCR05146;UER00485
MetaNetX (MNX) Equation: MNXR37169
- (R)-3-Hydroxytetradecanoyl-[acyl-carrier protein] + UDP-N-acetyl-D-glucosamine <=> Acyl carrier protein + UDP-3-O-(3-hydroxytetradecanoyl)-N-acetylglucosamine in the cytosol. UDP-N-acetylglucosamine acyltransferase (EC 2.3.1.129), encoded by BP1431 or (BP1431 and BP2440). BioCyc: META:UDPNACETYLGLUCOSAMACYLTRANS-RXN
KEGG Reaction: R04567
UniPathway Reaction: UCR04567;UER00477
MetaNetX (MNX) Equation: MNXR38095
- H2O + UDP-3-O-(3-hydroxytetradecanoyl)-N-acetylglucosamine => Acetate + UDP-3-O-(3-hydroxytetradecanoyl)-D-glucosamine in the cytosol. UDP-3-O-acetylglucosamine deacetylase (EC 3.5.1.108), encoded by BP3017. BioCyc: META:UDPACYLGLCNACDEACETYL-RXN
MetaNetX (MNX) Equation: MNXR56025
KEGG Reaction: R04587
RHEA: 25209;25210;25211;25212
UniPathway Reaction: UCR04587;UER00478
- (R)-3-Hydroxytetradecanoyl-[acyl-carrier protein] + UDP-3-O-(3-hydroxytetradecanoyl)-D-glucosamine => H+ + Acyl carrier protein + UDP-2,3-bis(3-hydroxytetradecanoyl)glucosamine in the cytosol. UDP-3-O-(3-hydroxymyristoyl)glucosamine acyltransferase (EC 2.3.1.191), encoded by BP1429. BioCyc: META:UDPHYDROXYMYRGLUCOSAMNACETYLTRANS-RXN
KEGG Reaction: R04550
UniPathway Reaction: UCR04550;UER00479
MetaNetX (MNX) Equation: MNXR38093
- 2,3-Bis(3-hydroxytetradecanoyl)-beta-D-glucosaminyl 1-phosphate + UDP-2,3-bis(3-hydroxytetradecanoyl)glucosamine => H+ + UDP + Lipid A Disaccharide in the cytosol. Lipid A disaccaride synthase (EC 2.4.1.182), encoded by BP1432. MetaNetX (MNX) Equation: MNXR83210
- ATP + Lipid A Disaccharide => ADP + H+ + 2,3,2'3'-Tetrakis(beta-hydroxymyristoyl)-D-glucosaminyl-1,6-beta-D-glucosamine 1,4'-bisphosphate in the cytosol. Tetraacyldisaccharide 4'kinase (EC 2.7.1.130), encoded by BP2766. BioCyc: META:TETRAACYLDISACC4KIN-RXN
MetaNetX (MNX) Equation: MNXR5010
KEGG Reaction: R04657
RHEA: 20700;20701;20702;20703
UniPathway Reaction: UCR04657;UER00482
- H2O + UDP-2,3-bis(3-hydroxytetradecanoyl)glucosamine => 2 H+ + UMP + 2,3-Bis(3-hydroxytetradecanoyl)-beta-D-glucosaminyl 1-phosphate in the cytosol. UDP-sugar hydrolase (EC 3.6.1.54), encoded by BP1905 or BP2376. MetaNetX (MNX) Equation: MNXR84405
- Myristoyl-ACP (n-C14:0ACP) + KDO(2)-lipid IV(A) with laurate => Acyl carrier protein + KDO(2)-lipid (A) in the cytosol. Endotoxin Synthesis (myristoyl transferase) (EC 2.3.1.243), no gene assigned. BioCyc: META:MYRISTOYLACYLTRAN-RXN
KEGG Reaction: R05075
UniPathway Reaction: UCR05075;UER00486
MetaNetX (MNX) Equation: MNXR26675
- ADP-L-glycero-D-manno-heptose + KDO(2)-lipid (A) => ADP + H+ + Heptosyl-kdo2-lipidA in the cytosol. Heptosyltransferase I (LPS core synthesis) (EC 2.4), encoded by BP0094. RHEA: 28402;28403;28404;28405
MetaNetX (MNX) Equation: MNXR2941
BioCyc: META:RXN0-5118
- ADP-L-glycero-D-manno-heptose + Heptosyl-kdo2-lipidA => ADP + H+ + Heptosyl-heptosyl-kdo2-lipidA in the cytosol. Heptosyltransferase II (LPS core synthesis) (EC 2), encoded by BP2322. RHEA: 28538;28539;28540;28541
MetaNetX (MNX) Equation: MNXR2942
BioCyc: META:RXN0-5061
- UDPglucose + Heptosyl-heptosyl-kdo2-lipidA => H+ + UDP + Glucosyl-heptosyl-heptosyl-kdo2-lipidA in the cytosol. Glucosyltransferase (LPS core synthesis) (glucosyl-(1->4Hep1)-heptosyl-(1->3)-heptosyl-(1->5)-kdo2-lipidA), encoded by BP2329. MetaNetX (MNX) Equation: MNXR83014
- ADP-L-glycero-D-manno-heptose + Glucosyl-heptosyl-heptosyl-kdo2-lipidA => ADP + H+ + Heptosyl-glucosyl-heptosyl-heptosyl-kdo2-lipidA in the cytosol. Heptosyltransferase (LPS core synthesis) (heptosyl-(1->3Hep2)-glucosyl-(1->4Hep1)-heptosyl-(1->3)-heptosyl-(1->5)-kdo2-lipidA), no gene assigned. MetaNetX (MNX) Equation: MNXR83110
- ATP [cytosol] + H2O [cytosol] + Heptosyl-glucosyl-heptosyl-heptosyl-kdo2-lipidA [cytosol] => ADP [cytosol] + Phosphate [cytosol] + H+ [cytosol] + Heptosyl-glucosyl-heptosyl-heptosyl-kdo2-lipidA [periplasm]. Geobacter metallireucens modelified lipid A transport via ABC system (periplasm), encoded by BP0872. MetaNetX (MNX) Equation: MNXR83045
- Heptosyl-glucosyl-heptosyl-heptosyl-kdo2-lipidA + Undecaprenyl phosphate-4-amino-4-deoxy-L-arabinose => Undecaprenyl phosphate + 4-Amino-4-deoxy-L-arabinose modified core oligosaccharide lipid A (G. metallireducens, variant 1) in the periplasm. 4-amino-4-deoxy-L-arabinotransferase (LPS lipid A modification, periplasmic face of membrane)), encoded by BP0398. MetaNetX (MNX) Equation: MNXR83179
- ATP [cytosol] + H2O [cytosol] + 4-Amino-4-deoxy-L-arabinose modified core oligosaccharide lipid A (G. metallireducens, variant 1) [periplasm] => ADP [cytosol] + Phosphate [cytosol] + H+ [cytosol] + 4-Amino-4-deoxy-L-arabinose modified core oligosaccharide lipid A (G. metallireducens, variant 1) [extracellular space]. G. metallireducens core lipid A transport via ABC system (periplasm to extracellular), encoded by BP0697. MetaNetX (MNX) Equation: MNXR83046
- Undecaprenyl phosphate [periplasm] => Undecaprenyl phosphate [cytosol]. Undecaprenyl phosphate transport (cytoplasm to periplasm), no gene assigned. MetaNetX (MNX) Equation: MNXR5212
- ATP + Heptosyl-heptosyl-kdo2-lipidA => ADP + H+ + Phospho-heptosyl-heptosyl-kdo2-lipidA in the cytosol. LPS heptose kinase I (LPS core synthesis), no gene assigned. MetaNetX (MNX) Equation: MNXR69227
- ADP-L-glycero-D-manno-heptose + Phospho-heptosyl-heptosyl-kdo2-lipidA => ADP + H+ + Heptosyl-phospho-heptosyl-heptosyl-kdo2-lipidA in the cytosol. Heptosyltransferase III (LPS core synthesis), no gene assigned. MetaNetX (MNX) Equation: MNXR83108
- ATP + Heptosyl-phospho-heptosyl-heptosyl-kdo2-lipidA => ADP + H+ + Phospho-heptosyl-phospho-heptosyl-heptosyl-kdo2-lipidA in the cytosol. LPS heptose kinase II (LPS core synthesis), no gene assigned. MetaNetX (MNX) Equation: MNXR69228
- Phospho-heptosyl-phospho-heptosyl-heptosyl-kdo2-lipidA + CMP-3-deoxy-D-manno-octulosonate => H+ + CMP + Kdo-phospho-heptosyl-phospho-heptosyl-heptosyl-kdo2-lipidA in the cytosol. 3-deoxy-D-manno-octulosonic acid transferase III (LPS core biosynthesis), no gene assigned. MetaNetX (MNX) Equation: MNXR69478
- Kdo-phospho-heptosyl-phospho-heptosyl-heptosyl-kdo2-lipidA + DTDP-L-rhamnose => H+ + DTDP + Inner core oligosaccharide lipid A (E coli) in the cytosol. Rhamnosyltransferase I (LPS core biosynthesis), no gene assigned. MetaNetX (MNX) Equation: MNXR69858
- UDPglucose + Inner core oligosaccharide lipid A (E coli) => H+ + UDP + Glucosyl-inner core oligosaccharide lipid A in the cytosol. Glucosyltransferase I (LPS core synthesis), encoded by BP2325. MetaNetX (MNX) Equation: MNXR69157
- UDPglucose + Glucosyl-inner core oligosaccharide lipid A => H+ + UDP + Galactosyl-glucosyl-inner core oligosaccharide lipid A in the cytosol. Galactosyltransferase I (LPS core synthesis), encoded by BP3145 or BP3147. MetaNetX (MNX) Equation: MNXR69104
- UDPglucose + Galactosyl-glucosyl-inner core oligosaccharide lipid A => H+ + UDP + Glucosyl-galactosyl-glucosyl-inner core oligosaccharide lipid A in the cytosol. Glucosyltransferase II (LPS core synthesis), no gene assigned. MetaNetX (MNX) Equation: MNXR69158
- UDPglucose + Glucosyl-galactosyl-glucosyl-inner core oligosaccharide lipid A => H+ + UDP + Glucosyl-glucosyl-galactosyl-glucosyl-inner core oligosaccharide lipid A in the cytosol. Glucosyltransferase III (LPS core synthesis), no gene assigned. MetaNetX (MNX) Equation: MNXR69159
- ADP-L-glycero-D-manno-heptose + Glucosyl-glucosyl-galactosyl-glucosyl-inner core oligosaccharide lipid A => ADP + H+ + Core oligosaccharide lipid A in the cytosol. Heptosyltransferase IV (LPS core synthesis) (EC 2.4.1.56), no gene assigned. MetaNetX (MNX) Equation: MNXR83109
- ATP [cytosol] + H2O [cytosol] + Core oligosaccharide lipid A [cytosol] => ADP [cytosol] + Phosphate [cytosol] + H+ [cytosol] + Core oligosaccharide lipid A [periplasm]. Core oligosaccharide lipid A transport via ABC system (periplasm), encoded by BP2321. MetaNetX (MNX) Equation: MNXR68558
- ATP [cytosol] + H2O [cytosol] + Core oligosaccharide lipid A [periplasm] => ADP [cytosol] + Phosphate [cytosol] + H+ [cytosol] + Core oligosaccharide lipid A [extracellular space]. Core oligosaccharide lipid A transport via ABC system (periplasm to extracellular), encoded by (BP0325 and BP0697) or (BP0325 and BP0697 and BP2420). MetaNetX (MNX) Equation: MNXR68558
- H+ + Core oligosaccharide lipid A + Hexadecanoate (n-C16:0) => H2O + Hepta-acylated core oligosaccharide lipid A (E. coli) in the extracellular space. Core oligosaccharide lipid A:hexadecanoate transferase (n-C16:0) (extracellular membrane), encoded by BP3006. MetaNetX (MNX) Equation: MNXR83196
- ATP [cytosol] + H2O [cytosol] + KDO(2)-lipid (A) [cytosol] => ADP [cytosol] + Phosphate [cytosol] + H+ [cytosol] + KDO(2)-lipid (A) [periplasm]. Lipid A transport via ABC system (periplasm), encoded by BP0872 or BP2321. RHEA: 35251;35252;35253;35254
MetaNetX (MNX) Equation: MNXR3240
- ATP [cytosol] + H2O [cytosol] + KDO(2)-lipid (A) [periplasm] => ADP [cytosol] + Phosphate [cytosol] + H+ [cytosol] + KDO(2)-lipid (A) [extracellular space]. Lipid A transport via ABC system (periplasm to extracellular), encoded by BP0697 or (BP0325 and BP0697) or (BP0325 and BP0697 and BP2420). RHEA: 35251;35252;35253;35254
MetaNetX (MNX) Equation: MNXR3240
- H+ + Hexadecanoate (n-C16:0) + KDO(2)-lipid (A) => H2O + Hepta-acylated KDO(2)-lipid (A) in the extracellular space. Lipid A:hexadecanoate transferase (n-C16:0) (extracellular membrane), encoded by BP3006. MetaNetX (MNX) Equation: MNXR83197
- KDO(2)-lipid (A) + Phosphatidylethanolamine (dioctadec-11-enoyl, n-C18:1) => 1,2-Diacyl-sn-glycerol (dioctadec-11-enoyl, n-C18:1) + Phosphoethanolamine KDO(2)-lipid (A) in the periplasm. Phosphoethanolamine transferase (c-C16:1), encoded by BP2327. MetaNetX (MNX) Equation: MNXR69659
- ATP [cytosol] + H2O [cytosol] + Phosphoethanolamine KDO(2)-lipid (A) [periplasm] => ADP [cytosol] + Phosphate [cytosol] + H+ [cytosol] + Phosphoethanolamine KDO(2)-lipid (A) [extracellular space]. Phosphoethanolamine lipid A transport via ABC system (periplasm to extracellular), encoded by (BP0325 and BP0697) or (BP0325 and BP0697 and BP2420). RHEA: 35259;35260;35261;35262
MetaNetX (MNX) Equation: MNXR65718
- Cis-hexadec-9-enoyl-[acyl-carrier protein] (n-C16:1) + KDO(2)-lipid IV(A) => Acyl carrier protein + KDO(2)-lipid IV(A) with palmitoleoyl in the cytosol. Endotoxin Synthesis (palmitoleoyl ACP), encoded by BP3073. MetaNetX (MNX) Equation: MNXR82423
- Myristoyl-ACP (n-C14:0ACP) + KDO(2)-lipid IV(A) with palmitoleoyl => Acyl carrier protein + Cold adapted KDO(2)-lipid (A) in the cytosol. Endotoxin Synthesis (myristoyl transferase), no gene assigned. MetaNetX (MNX) Equation: MNXR68796
- ATP [cytosol] + H2O [cytosol] + Cold adapted KDO(2)-lipid (A) [cytosol] => ADP [cytosol] + Phosphate [cytosol] + H+ [cytosol] + Cold adapted KDO(2)-lipid (A) [periplasm]. Lipid (cold) A transport via ABC system (periplasm), encoded by BP2321. MetaNetX (MNX) Equation: MNXR69316
- ATP [cytosol] + H2O [cytosol] + Cold adapted KDO(2)-lipid (A) [periplasm] => ADP [cytosol] + Phosphate [cytosol] + H+ [cytosol] + Cold adapted KDO(2)-lipid (A) [extracellular space]. Cold lipid A transport via ABC system (periplasm to extracellular), encoded by (BP0325 and BP0697) or (BP0325 and BP0697 and BP2420). MetaNetX (MNX) Equation: MNXR69316
- Sedoheptulose 7-phosphate => D-Glycero-D-manno-heptose 7-phosphate in the cytosol. Sedoheptulose 7-phosphate isomerase (EC 5.3.1.28), encoded by BP0388 or BP2399. BioCyc: META:RXN0-4301
MetaNetX (MNX) Equation: MNXR19002
KEGG Reaction: R05645;R09768
- ATP + D-Glycero-D-manno-heptose 7-phosphate => ADP + H+ + D-Glycero-D-manno-heptose 1,7-bisphosphate in the cytosol. D-glycero-D-manno-heptose 7-phosphate kinase, encoded by BP0954 or BP3602. MetaNetX (MNX) Equation: MNXR83049
- H2O + D-Glycero-D-manno-heptose 1,7-bisphosphate => Phosphate + D-Glycero-D-manno-heptose 1-phosphate in the cytosol. D-glycero-D-manno-heptose 1,7-bisphosphate phosphatase, no gene assigned. MetaNetX (MNX) Equation: MNXR83050
- ATP + H+ + D-Glycero-D-manno-heptose 1-phosphate => Diphosphate + ADP-D-glycero-D-manno-heptose in the cytosol. D-glycero-D-manno-hepose 1-phosphate adenyltransferase (EC 2.7.7.70), encoded by BP0954 or BP3602. BioCyc: META:RXN0-4342
MetaNetX (MNX) Equation: MNXR74523
KEGG Reaction: R05644
RHEA: 27465;27466;27467;27468
UniPathway Reaction: UCR05644;UER00439
- ADP-D-glycero-D-manno-heptose => ADP-L-glycero-D-manno-heptose in the cytosol. ADP-D-glycero-D-manno-heptose epimerase (EC 5.1.3.20), encoded by BP0955. BioCyc: META:5.1.3.20-RXN
MetaNetX (MNX) Equation: MNXR74422
KEGG Reaction: R05176
RHEA: 17577;17578;17579;17580
UniPathway Reaction: UCR05176;UER00440
- Nicotinamide adenine dinucleotide + UDP-D-glucuronate => Nicotinamide adenine dinucleotide - reduced + CO2 + UDP-4-keto-pyranose in the cytosol. UDP-glucuronate C-4'' decarboxylase (EC 1.1.1.305), no gene assigned. MetaNetX (MNX) Equation: MNXR70031
- L-Glutamate + UDP-4-keto-pyranose <=> 2-Oxoglutarate + Uridine 5''-diphospho-{beta}-4-deoxy-4-amino-L-arabinose in the cytosol. UDP-4''-ketopentose:UDP-4-amino-4-deoxy-L-arabinose aminotransferase (EC 2.6.1.87), encoded by BP0088. MetaNetX (MNX) Equation: MNXR70035
- Undecaprenyl phosphate-4-amino-4-deoxy-L-arabinose [cytosol] => Undecaprenyl phosphate-4-amino-4-deoxy-L-arabinose [periplasm]. Transport (cytoplasm to periplasm), no gene assigned. MetaNetX (MNX) Equation: MNXR32566

Subsystem: Lipopolysaccharide Biosynthesis / Recycling